One subsystem of KBase model GCF_001641285.1, a genome-scale metabolic model of Dyella thiooxydans: 10 reactions.
The model file names no subsystems; reactions are grouped by the subsystem or pathway that their identifiers have in BiGG, VMH, KEGG or MetaCyc, so a group may be only a fragment of its pathway.

1. LPS heptose kinase I (LPS core synthesis)
   ATP + heptosyl-heptosyl-kdo2-lipidA -> ADP + 4 H+ + phospho-heptosyl-heptosyl-kdo2-lipidA  (cytosol)

2. heptosyltransferase III (LPS core synthesis)
   ADP-L-glycero-D-manno-heptose + phospho-heptosyl-heptosyl-kdo2-lipidA -> ADP + heptosyl-phospho-heptosyl-heptosyl-kdo2-lipidA  (cytosol)

3. LPS heptose kinase II (LPS core synthesis)
   ATP + heptosyl-phospho-heptosyl-heptosyl-kdo2-lipidA -> ADP + H+ + phospho-heptosyl-phospho-heptosyl-heptosyl-kdo2-lipidA  (cytosol)

4. 3-deoxy-D-manno-octulosonic acid transferase III (LPS core biosynthesis)
   CMP-KDO + phospho-heptosyl-phospho-heptosyl-heptosyl-kdo2-lipidA -> CMP + H+ + kdo-phospho-heptosyl-phospho-heptosyl-heptosyl-kdo2-lipidA  (cytosol)

5. rhamnosyltransferase I (LPS core biosynthesis)
   4 H+ + dTDP-rhamnose + kdo-phospho-heptosyl-phospho-heptosyl-heptosyl-kdo2-lipidA -> dTDP + inner core oligosaccharide lipid A  (cytosol)

6. glucosyltransferase I (LPS core synthesis)
   UDP-glucose + inner core oligosaccharide lipid A -> UDP + 4 H+ + glucosyl-inner core oligosaccharide lipid A  (cytosol)

7. galactosyltransferase I (LPS core synthesis)
   UDP-glucose + glucosyl-inner core oligosaccharide lipid A -> UDP + galactosyl-glucosyl-inner core oligosaccharide lipid A  (cytosol)

8. glucosyltransferase II (LPS core synthesis)
   UDP-glucose + galactosyl-glucosyl-inner core oligosaccharide lipid A -> UDP + glucosyl-galactosyl-glucosyl-inner core oligosaccharide lipid A  (cytosol)

9. glucosyltransferase III (LPS core synthesis)
   UDP-glucose + glucosyl-galactosyl-glucosyl-inner core oligosaccharide lipid A -> UDP + glucosyl-glucosyl-galactosyl-glucosyl-inner core oligosaccharide lipid A  (cytosol)

10. heptosyltransferase IV (LPS core synthesis)
   ADP-L-glycero-D-manno-heptose + glucosyl-glucosyl-galactosyl-glucosyl-inner core oligosaccharide lipid A -> ADP + core oligosaccharide lipid A  (cytosol)

Subsystem: Lipopolysaccharide Biosynthesis / Recycling